Methane metabolism in Neisseria meningitidis serogroup C (strain 053442)
Subsystem of Path2Models BMID000000141969, a genome-scale metabolic model of Neisseria meningitidis serogroup C (strain 053442). It holds 25 reactions and 36 genes.
The model assigns no subsystems; reactions are grouped by the KEGG pathway of their KEGG reaction, so a group may be only a fragment of its pathway. Arrows are two-way because the pipeline did not curate directions.

1. D-fructose-1,6-bisphosphate D-glyceraldehyde-3-phosphate-lyase (glycerone-phosphate-forming), EC 4.1.2.13
   D-fructofuranose 1,6-bisphosphate(4-) <=> D-glyceraldehyde 3-phosphate + glycerone phosphate  (intracellular)
   Genes: NMCC_0352 or MetaCyc_GJ7Z_350_MONOMER
   KEGG R01068, R01070

2. D-Fructose-1,6-bisphosphate 1-phosphohydrolase, EC 3.1.3.11
   H2O + D-fructofuranose 1,6-bisphosphate(4-) <=> beta-D-fructofuranose 6-phosphate(2-) + phosphate  (intracellular)
   Genes: NMCC_0976 or MetaCyc_GJ7Z_974_MONOMER
   KEGG R00762, R04780

3. ATP:D-fructose-6-phosphate 1-phosphotransferase, EC 2.7.1.11
   H(+) + D-fructofuranose 1,6-bisphosphate(4-) + ADP <=> ATP + beta-D-fructofuranose 6-phosphate(2-)  (intracellular)
   Genes: NMCC_0976
   KEGG R00756, R04779

4. 3-Phosphoserine:2-oxoglutarate aminotransferase, EC 2.6.1.52
   2-oxoglutarate + O-phospho-L-serine <=> 3-phospho-hydroxypyruvate + L-glutamate  (intracellular)
   Genes: NMCC_1540 or MetaCyc_GJ7Z_1538_MONOMER
   KEGG R04173

5. 3-Phospho-D-glycerate:NAD+ 2-oxidoreductase, EC 1.1.1.95
   H(+) + NADH(2-) + 3-phospho-hydroxypyruvate <=> 3-phospho-D-glycerate + NAD(+)  (intracellular)
   KEGG R01513

6. 2-Phospho-D-glycerate 2,3-phosphomutase, EC 5.4.2.1, 5.4.2.4
   3-phospho-D-glycerate <=> 2-phospho-D-glycerate  (intracellular)
   Genes: MetaCyc_GJ7Z_1507_MONOMER
   KEGG R01518

7. 2-phospho-D-glycerate hydro-lyase (phosphoenolpyruvate-forming), EC 4.2.1.11
   H2O + phosphoenolpyruvate <=> 2-phospho-D-glycerate  (intracellular)
   Genes: NMCC_1198 or MetaCyc_GJ7Z_1196_MONOMER
   KEGG R00658

8. D-Glycerate:NAD+ 2-oxidoreductase, EC 1.1.1.26, 1.1.1.29, 1.1.1.79, 1.1.1.81
   H(+) + NADH(2-) + 3-hydroxypyruvate <=> D-glycerate + NAD(+)  (intracellular)
   Genes: NMCC_0030 or MetaCyc_GJ7Z_30_MONOMER
   KEGG R01388

9. S-(hydroxymethyl)glutathione dehydrogenase, EC 1.-.-.-, 1.1.1.284
   H(+) + NADH(2-) + S-formylglutathionate(1-) <=> S-(hydroxymethyl)glutathione(1-) + NAD(+)  (intracellular)
   Genes: NMCC_1217
   KEGG R06983

10. S-(hydroxymethyl)glutathione synthase, EC 4.4.1.22
   formaldehyde + glutathione <=> S-(hydroxymethyl)glutathione(1-)  (intracellular)
   KEGG R06982

11. methanol:NAD+ oxidoreductase, EC 1.1.1.244
   H(+) + NADH(2-) + formaldehyde <=> methanol + NAD(+)  (intracellular)
   Genes: NMCC_1929
   KEGG R00605

12. Methanol:oxygen oxidereductase, EC 1.1.3.13
   hydrogen peroxide + formaldehyde <=> methanol + dioxygen  (intracellular)
   Genes: NMCC_1929
   KEGG R00608

13. methanol:ferricytochrome-c oxidoreductase, EC 1.1.2.7
   2 H(+) + 2 ferrocytochrome c + formaldehyde <=> methanol + 2 ferricytochrome c  (intracellular)
   Genes: NMCC_1929
   KEGG R01146

14. (S)-malate:NAD+ oxidoreductase, EC 1.1.1.299, 1.1.1.37, 1.1.1.38
   H(+) + NADH(2-) + oxaloacetate <=> NAD(+) + (S)-malate  (intracellular)
   Genes: MetaCyc_GJ7Z_622_MONOMER
   KEGG R00342

15. O-phospho-L-serine phosphohydrolase, EC 3.1.3.2, 3.1.3.26, 3.1.3.3, 3.1.3.8
   H2O + O-phospho-L-serine <=> L-serine + phosphate  (intracellular)
   Genes: NMCC_0924 or MetaCyc_GJ7Z_922_MONOMER
   KEGG R00582

16. 5,10-Methylenetetrahydrofolate:glycine hydroxymethyltransferase, EC 2.1.2.1
   (6R)-5,10-methylenetetrahydrofolate + H2O + glycine <=> L-serine + (6S)-5,6,7,8-tetrahydrofolate  (intracellular)
   Genes: NMCC_0971 or NMCC_0520 or MetaCyc_GJ7Z_969_MONOMER
   KEGG R00945

17. 5,10-methylenetetrahydromethanopterin:glycine hydroxymethyltransferase, EC 2.1.2.-, 2.1.2.1
   H2O + glycine + 5,10-methylenetetrahydromethanopterin(3-) <=> L-serine + 5,6,7,8-tetrahydromethanopterin(3-)  (intracellular)
   Genes: NMCC_0971
   KEGG R09099

18. L-Serine:glyoxylate aminotransferase, EC 2.6.1.45
   L-serine + glyoxylate <=> glycine + 3-hydroxypyruvate  (intracellular)
   Genes: NMCC_0971
   KEGG R00588

19. acetyl-CoA:phosphate acetyltransferase, EC 2.3.1.8
   CoA + acetyl phosphate(2-) <=> acetyl-CoA(4-) + phosphate  (intracellular)
   Genes: NMCC_0579 or MetaCyc_GJ7Z_577_MONOMER
   KEGG R00230

20. pyruvate:ferredoxin 2-oxidoreductase (CoA-acetylating), EC 1.2.7.-, 1.2.7.1
   H(+) + CO(2) + reduced ferredoxin + acetyl-CoA(4-) <=> CoA + oxidized ferredoxin + pyruvate  (intracellular)
   Genes: NMCC_0890 or NMCC_0900 or NMCC_1254 or NMCC_1255 or NMCC_1256
   KEGG R01196

21. ATP:pyruvate,water phosphotransferase, EC 2.7.9.2
   H2O + pyruvate + ATP <=> 2 H(+) + AMP + phosphoenolpyruvate + phosphate  (intracellular)
   Genes: NMCC_0566 or NMCC_0098 or MetaCyc_GJ7Z_564_MONOMER
   KEGG R00199

22. phosphate:oxaloacetate carboxy-lyase (adding phosphate;phosphoenolpyruvate-forming), EC 4.1.1.31
   H(+) + oxaloacetate + phosphate <=> CO(2) + H2O + phosphoenolpyruvate  (intracellular)
   Genes: NMCC_0124
   KEGG R00345

23. Acetate:CoA ligase (AMP-forming), EC 6.2.1.1
   diphosphate(3-) + AMP + acetyl-CoA(4-) <=> CoA + acetate + ATP  (intracellular)
   Genes: MetaCyc_GJ7Z_1455_MONOMER
   KEGG R00235

24. ATP:acetate phosphotransferase, EC 2.7.2.1, 2.7.2.15
   acetyl phosphate(2-) + ADP <=> acetate + ATP  (intracellular)
   Genes: NMCC_1423 or NMCC_1711 or MetaCyc_GJ7Z_1421_MONOMER or MetaCyc_GJ7Z_1708_MONOMER
   KEGG R00315

25. S-Formylglutathione hydrolase, EC 3.1.2.12
   H2O + S-formylglutathionate(1-) <=> H(+) + formate + glutathione  (intracellular)
   Genes: NMCC_1218
   KEGG R00527